MetaCyc:NAD(P)/NADPH interconversion in an organism or community that the file does not name
Subsystem of Model Exported from COBRA Toolbox (emilpaulitz/PCM), a genome-scale metabolic model of an organism or community that the file does not name. It holds 5 reactions and 1 gene.

1. NAD kinase, EC 2.7.1.23
   Adenosine 5-triphosphate + NAD+ + 0.0650149 prot_G00127 → NADP+ + Adenosine 5-diphosphate + H+, proton  (chloroplast)
   Genes: ATSah_0_1G29890

2. ATP:NADH 2'-phosphotransferase, EC 2.7.1.86
   Adenosine 5-triphosphate + NADH + 0.447002 prot_standard → NADPH + Adenosine 5-diphosphate + H+, proton  (chloroplast)
   Note: Evidence and GPR from Uniprot or BRENDA

3. NADPH:NAD+ oxidoreductase, EC 1.6.1.1, 1.6.1.2, 1.6.1.3
   NADPH + NAD+ + 0.447002 prot_standard → NADH + NADP+  (chloroplast)

4. NADPH:NAD+ oxidoreductase (reversible), EC 1.6.1.1, 1.6.1.2, 1.6.1.3
   NADH + NADP+ + 0.447002 prot_standard → NADPH + NAD+  (chloroplast)

5. NADP+ 2'-phosphohydrolase, EC 3.1.3.108
   H2O, water + NADP+ + 0.447002 prot_standard → Orthophosphate + NAD+  (chloroplast)
   Note: Evidence and GPR from Uniprot or BRENDA